One subsystem of SRR22360822_bin.23 (ParkinsonLab/Chicken_microbiome), a genome-scale metabolic model of an organism or community that the file does not name: 3 reactions and 4 genes.

1. ATP:L-aspartate 4-phosphotransferase, EC 2.7.2.4
   ATP + L-Aspartate <=> ADP + 4-Phospho-L-aspartate  (cytosol)
   Genes: k141_138758_2521_1217

2. L-Aspartate-4-semialdehyde:NADP+ oxidoreductase (phosphorylating), EC 1.2.1.11
   Phosphate + NADP + L-Aspartate4-semialdehyde <=> H+ + NADPH + 4-Phospho-L-aspartate  (cytosol)
   Genes: k141_138758_1191_199

3. L-Aspartate-4-semialdehyde hydro-lyase (adding pyruvate and cyclizing), EC 4.3.3.7, 4.2.1.52
   Pyruvate + L-Aspartate4-semialdehyde => H2O + H+ + (2S,4S)-4-Hydroxy-2,3,4,5-tetrahydrodipicolinate  (cytosol)
   Genes: k141_182664_346_1215 or k141_39469_1822_977

Genes: k141_138758_2521_1217, k141_138758_1191_199, k141_182664_346_1215, k141_39469_1822_977

Subsystem: L-lysine biosynthesis I